Carotenoid biosynthesis - Rhodopseudomonas palustris BisB5
KEGG pathway rpd00906
Organism: Rhodopseudomonas palustris BisB5 (Prokaryotes > Bacteria > Alphaproteobacteria > Rhodopseudomonas)
Derived from the reference map by orthology, which does not show that the pathway is active here.
Class: Metabolism > Metabolism of terpenoids and polyketides

[Lycopene biosynthesis, geranylgeranyl-PP => lycopene (module M00097, complete in this genome)]
Step 1: Geranylgeranyl diphosphate => Prephytoene diphosphate. 2 Geranylgeranyl diphosphate <=> Diphosphate + Prephytoene diphosphate (R02065, EC 2.5.1.32). Catalysed by 15-cis-phytoene synthase: RPD_2774, RPD_3765.
Step 2: Prephytoene diphosphate => 15-cis-Phytoene. Prephytoene diphosphate <=> Diphosphate + 15-cis-Phytoene (R04218, EC 2.5.1.32). Catalysed by 15-cis-phytoene synthase: RPD_2774, RPD_3765.
Step 3: 15-cis-Phytoene => 15,9'-dicis-Phytofluene. Reaction R09653. No gene is listed for this step.
Step 4: 15,9'-dicis-Phytofluene => 9,15,9'-tricis-zeta-Carotene. Reaction R09654. No gene is listed for this step.
Step 5: 9,15,9'-tricis-zeta-Carotene => 9,9'-dicis-zeta-Carotene. Reaction R09655. No gene is listed for this step.
Step 6: 9,9'-dicis-zeta-Carotene => 7,9,9'-tricis-Neurosporene. Reaction R09656. No gene is listed for this step.
Step 7: 7,9,9'-tricis-Neurosporene => 7,9,7',9'-tetracis-Lycopene. Reaction R09658. No gene is listed for this step.
Step 8: 7,9,7',9'-tetracis-Lycopene => Lycopene. Reaction R07512. No gene is listed for this step.
Step 9: From the product of step 2: 15-cis-Phytoene => all-trans-Phytofluene. 15-cis-Phytoene + Acceptor <=> all-trans-Phytofluene + Reduced acceptor (R09692, EC 1.3.99.28, 1.3.99.29, 1.3.99.31). Catalysed by phytoene desaturase: RPD_3766.
Step 10: all-trans-Phytofluene => all-trans-zeta-Carotene. all-trans-Phytofluene + Acceptor <=> all-trans-zeta-Carotene + Reduced acceptor (R04787, EC 1.3.99.28, 1.3.99.29, 1.3.99.31). Catalysed by phytoene desaturase: RPD_3766.
Step 11: all-trans-zeta-Carotene => all-trans-Neurosporene. all-trans-zeta-Carotene + Reduced acceptor + Oxygen <=> all-trans-Neurosporene + 2 H2O + Acceptor (R04798, EC 1.3.99.26, 1.3.99.28, 1.3.99.31). Catalysed by phytoene desaturase: RPD_3766.
Step 12: all-trans-Neurosporene => Lycopene. all-trans-Neurosporene + Reduced acceptor + Oxygen <=> Lycopene + Acceptor + 2 H2O (R04800, EC 1.3.99.26, 1.3.99.31). Catalysed by phytoene desaturase: RPD_3766.

[Spirilloxanthin biosynthesis, bacteria, lycopene => spirilloxanthin (module M01039, complete in this genome)]
Step 1: Lycopene => 1-Hydroxy-1,2-dihydrolycopene. Lycopene + H2O <=> 1-Hydroxy-1,2-dihydrolycopene (R07519, EC 4.2.1.131). Catalysed by carotenoid 1,2-hydratase: RPD_3761.
Step 2: 1-Hydroxy-1,2-dihydrolycopene => 3,4-Dehydrorhodopin. 1-Hydroxy-1,2-dihydrolycopene + Acceptor <=> 3,4-Dehydrorhodopin + Reduced acceptor (R07520, EC 1.3.99.27). Catalysed by 1-hydroxycarotenoid 3,4-desaturase: RPD_3760.
Step 3: 3,4-Dehydrorhodopin => Anhydrorhodovibrin. 3,4-Dehydrorhodopin + S-Adenosyl-L-methionine <=> Anhydrorhodovibrin + S-Adenosyl-L-homocysteine (R07521, EC 2.1.1.210). Catalysed by demethylspheroidene O-methyltransferase: RPD_3758.
Step 4: Anhydrorhodovibrin => Rhodovibrin. Anhydrorhodovibrin + H2O <=> Rhodovibrin (R07522, EC 4.2.1.131). Catalysed by carotenoid 1,2-hydratase: RPD_3761.
Step 5: Rhodovibrin <=> Hydroxyspirilloxanthin (R07523, EC 1.3.99.27). Catalysed by 1-hydroxycarotenoid 3,4-desaturase: RPD_3760.
Step 6: Hydroxyspirilloxanthin => Spirilloxanthin. Hydroxyspirilloxanthin + S-Adenosyl-L-methionine <=> Spirilloxanthin + S-Adenosyl-L-homocysteine (R07524, EC 2.1.1.210). Catalysed by demethylspheroidene O-methyltransferase: RPD_3758.

[Further reactions]
  gamma-Carotene => 1'-Hydroxy-gamma-carotene. gamma-Carotene + H2O <=> 1'-Hydroxy-gamma-carotene (R07516, EC 4.2.1.131). Catalysed by carotenoid 1,2-hydratase: RPD_3761.
  1'-Hydroxy-1',2'-dihydro-beta,psi-caroten-4'-one => Thiothece-474. 1'-Hydroxy-1',2'-dihydro-beta,psi-caroten-4'-one + S-Adenosyl-L-methionine <=> Thiothece-474 + S-Adenosyl-L-homocysteine (R12753, EC 2.1.1.210). Catalysed by demethylspheroidene O-methyltransferase: RPD_3758.
  Prephytoene diphosphate => 15-cis-Phytoene. Prephytoene diphosphate <=> all-trans-Phytoene + Diphosphate (R07270, EC 2.5.1.32). Catalysed by 15-cis-phytoene synthase: RPD_2774, RPD_3765.
  all-trans-Neurosporene => Chloroxanthin. all-trans-Neurosporene + H2O <=> Chloroxanthin (R07532, EC 4.2.1.131). Catalysed by carotenoid 1,2-hydratase: RPD_3761.
  Chloroxanthin => 3,4-Dihydrospheroidene. Chloroxanthin + S-Adenosyl-L-methionine <=> 3,4-Dihydrospheroidene + S-Adenosyl-L-homocysteine (R07533, EC 2.1.1.210). Catalysed by demethylspheroidene O-methyltransferase: RPD_3758.
  Chloroxanthin <=> Demethylspheroidene (R07534, EC 1.3.99.27). Catalysed by 1-hydroxycarotenoid 3,4-desaturase: RPD_3760.
  Demethylspheroidene => Spheroidene. Demethylspheroidene + S-Adenosyl-L-methionine <=> Spheroidene + S-Adenosyl-L-homocysteine (R07535, EC 2.1.1.210). Catalysed by demethylspheroidene O-methyltransferase: RPD_3758.
  Spheroidene => Hydroxyspheroidene. Spheroidene + H2O <=> Hydroxyspheroidene (R07536, EC 4.2.1.131). Catalysed by carotenoid 1,2-hydratase: RPD_3761.
  Spheroidenone => Hydroxyspheroidenone. Spheroidenone + H2O <=> Hydroxyspheroidenone (R07539, EC 4.2.1.131). Catalysed by carotenoid 1,2-hydratase: RPD_3761.
  1-Hydroxy-1,2-dihydrolycopene => 3,4-Dihydroanhydrorhodovibrin. 1-Hydroxy-1,2-dihydrolycopene + S-Adenosyl-L-methionine <=> 3,4-Dihydroanhydrorhodovibrin + S-Adenosyl-L-homocysteine (R07527, EC 2.1.1.210). Catalysed by demethylspheroidene O-methyltransferase: RPD_3758.
  3,4-Dihydroanhydrorhodovibrin => 3',4'-Dihydrorhodovibrin. 3,4-Dihydroanhydrorhodovibrin + H2O <=> 3',4'-Dihydrorhodovibrin (R07528, EC 4.2.1.131). Catalysed by carotenoid 1,2-hydratase: RPD_3761.
  3',4'-Dihydrorhodovibrin => 3,4,3',4'-Tetrahydrospirilloxanthin. 3',4'-Dihydrorhodovibrin + S-Adenosyl-L-methionine <=> 3,4,3',4'-Tetrahydrospirilloxanthin + S-Adenosyl-L-homocysteine (R07529, EC 2.1.1.210). Catalysed by demethylspheroidene O-methyltransferase: RPD_3758.
  Chlorobactene => Hydroxychlorobactene. Chlorobactene + H2O <=> Hydroxychlorobactene (R07543, EC 4.2.1.131). Catalysed by carotenoid 1,2-hydratase: RPD_3761.
  1'-Hydroxy-gamma-carotene <=> 1'-Hydroxytorulene (R07517, EC 1.14.99.-). Catalysed by 1-hydroxycarotenoid 3,4-desaturase: RPD_3760.

[Modules complete in this genome]
  Lycopene biosynthesis, geranylgeranyl-PP => lycopene (M00097)
  Spirilloxanthin biosynthesis, bacteria, lycopene => spirilloxanthin (M01039)
